One subsystem of Generated by homology with MetaCyc database (JunGeng/Microbiota-D3), a genome-scale metabolic model of Roseburia intestinalis: 3 reactions and 5 genes.

1. 2,3-bisphosphoglycerate-independent phosphoglycerate mutase;2,3-bisphosphoglycerate-dependent phosphoglycerate mutase;cofactor-independent phosphoglycerate mutase, EC 5.4.2.12
   2-phospho-D-glycerate <=> 3-phospho-D-glycerate  (system)
   Genes: WP_006858103.1 or WP_044998902.1

2. enolase;phosphoglycerate enolase;phosphopyruvate hydratase, EC 4.2.1.11
   2-phospho-D-glycerate <=> phosphoenolpyruvate + H2O  (system)
   Genes: WP_006858132.1 or WP_015560170.1

3. pyruvate kinase, EC 2.7.1.40
   ADP + phosphoenolpyruvate + H+ => ATP + pyruvate  (system)
   Genes: WP_006858213.1

Genes: WP_006858103.1, WP_044998902.1, WP_006858132.1, WP_015560170.1, WP_006858213.1

Subsystem: photosynthetic 3-hydroxybutanoate biosynthesis (engineered)